Streptomycin biosynthesis in Pseudomonas putida KT2440
Subsystem of RA1 (SystemsBioinformatics/pub-data), a genome-scale metabolic model of Pseudomonas putida KT2440. It holds 5 reactions and 8 genes.

- H2O + 1D-myo-Inositol 3-phosphate <=> Orthophosphate + myo-Inositol in the system. 1D-myo-inositol 3-phosphate phosphohydrolase (EC 3.1.3.25), encoded by PP_0838 or PP_3157.
- NAD+ + myo-Inositol <=> NADH + H+ + 2,4,6/3,5-Pentahydroxycyclohexanone in the system. myo-Inositol:NAD+ 2-oxidoreductase (EC 1.1.1.18), encoded by PP_2602.
- D-Glucose 1-phosphate + dTTP <=> Diphosphate + dTDP-glucose in the system. dTTP:alpha-D-glucose-1-phosphate thymidylyltransferase (EC 2.7.7.24), encoded by PP_1783.
- NADP+ + dTDP-L-rhamnose <=> NADPH + H+ + dTDP-4-dehydro-beta-L-rhamnose in the system. dTDP-beta-L-rhamnose:NADP+ 4-oxidoreductase; (EC 1.1.1.133), encoded by PP_1784 or PP_0500.
- dTDP-4-oxo-6-deoxy-D-glucose <=> dTDP-4-dehydro-beta-L-rhamnose in the system. dTDP-4-dehydro-6-deoxy-alpha-D-glucose 3,5-epimerase; (EC 5.1.3.13), encoded by PP_1782 or PP_0265.

Genes: PP_2602, PP_0838, PP_3157, PP_1783, PP_1784, PP_0500, PP_1782, PP_0265